Lactobacillus rhamnosus LOCK908 (Tjmoutinho/Lactobacillus): Glycolysis / Gluconeogenesis
Organism: Lacticaseibacillus rhamnosus
23 reactions and 33 genes.
The model file names no subsystems; reactions are grouped by the subsystem or pathway that their identifiers have in BiGG, VMH, KEGG or MetaCyc, so a group may be only a fragment of its pathway.

1. ATP:oxaloacetate carboxy-lyase (transphosphorylating;phosphoenolpyruvate-forming), EC 4.1.1.49
   ATP + Oxaloacetate => ADP + CO2 + Phosphoenolpyruvate  (cytosol)
   Genes: 1318634_._3_._peg_._1871

2. ITP:oxaloacetate carboxy-lyase (adding ITP; phosphoenolpyruvate-forming), EC 4.1.1.32
   Oxaloacetate + ITP <=> CO2 + Phosphoenolpyruvate + IDP  (cytosol)
   Genes: 1318634_._3_._peg_._1670

3. ATP:pyruvate 2-O-phosphotransferase, EC 2.7.1.40
   ATP + Pyruvate <=> ADP + Phosphoenolpyruvate + H+  (cytosol)
   Genes: 1318634_._3_._peg_._1389

4. 2-phospho-D-glycerate hydro-lyase (phosphoenolpyruvate-forming), EC 4.2.1.11
   2-Phospho-D-glycerate <=> H2O + Phosphoenolpyruvate  (cytosol)
   Genes: 1318634_._3_._peg_._976

5. Salicin 6-phosphate glucohydrolase, EC 3.2.1.86
   H2O + Salicin-6P => beta-D-Glucose 6-phosphate + Saligenin  (cytosol)
   Genes: (1318634_._3_._peg_._1124 or 1318634_._3_._peg_._166 or 1318634_._3_._peg_._2204 or 1318634_._3_._peg_._451 or 1318634_._3_._peg_._87) or (1318634_._3_._peg_._1124 or 1318634_._3_._peg_._166 or 1318634_._3_._peg_._2204 or 1318634_._3_._peg_._451 or 1318634_._3_._peg_._87)

6. beta-D-Glucose 6-phosphate ketol-isomerase, EC 5.3.1.9
   beta-D-Glucose 6-phosphate <=> D-fructose-6-phosphate  (cytosol)
   Genes: 1318634_._3_._peg_._1151

7. ATP:beta-D-glucose 6-phosphotransferase, EC 2.7.1.1, 2.7.1.2
   ATP + beta-D-Glucose <=> ADP + H+ + beta-D-Glucose 6-phosphate  (cytosol)
   Genes: 1318634_._3_._peg_._1701

8. alpha-D-Glucose 6-phosphate ketol-isomerase, EC 5.1.3.15, 5.3.1.9
   D-glucose-6-phosphate <=> beta-D-Glucose 6-phosphate  (cytosol)
   Genes: 1318634_._3_._peg_._1151

9. D-Glyceraldehyde-3-phosphate:NAD+ oxidoreductase(phosphorylating), EC 1.2.1.12, 1.2.1.59
   NAD + Phosphate + Glyceraldehyde3-phosphate <=> NADH + H+ + 1,3-Bisphospho-D-glycerate  (cytosol)
   Genes: 1318634_._3_._peg_._973

10. ATP:3-phospho-D-glycerate 1-phosphotransferase, EC 2.7.2.3
   ATP + 3-Phosphoglycerate <=> ADP + 1,3-Bisphospho-D-glycerate  (cytosol)
   Genes: 1318634_._3_._peg_._974

11. 3-phospho-D-glycerate 1,2-phosphomutase, EC 5.4.2.1, 5.4.2.4
   H+ + 1,3-Bisphospho-D-glycerate <=> DPG  (cytosol)
   Genes: 1318634_._3_._peg_._950

12. GTP:oxaloacetate carboxy-lyase (adding GTP;phosphoenolpyruvate-forming), EC 4.1.1.32
   Oxaloacetate + GTP => CO2 + GDP + Phosphoenolpyruvate  (cytosol)
   Genes: 1318634_._3_._peg_._1670

13. (S)-Lactate:NAD+ oxidoreductase, EC 1.1.1.27
   NAD + L-Lactate <=> NADH + Pyruvate + H+  (cytosol)
   Genes: (1318634_._3_._peg_._1336 or 1318634_._3_._peg_._2544 or 1318634_._3_._peg_._2616 or 1318634_._3_._peg_._594) or (1318634_._3_._peg_._1336 or 1318634_._3_._peg_._2544 or 1318634_._3_._peg_._2616 or 1318634_._3_._peg_._594)

14. pyruvate:thiamin diphosphate acetaldehydetransferase (decarboxylating), EC 1.2.4.1, 2.2.1.6, 4.1.1.1
   Pyruvate + TPP + H+ => CO2 + 2-Hydroxyethyl-ThPP  (cytosol)
   Genes: 1318634_._3_._peg_._1891 or (1318634_._3_._peg_._1332 and 1318634_._3_._peg_._1333)

15. 2-(alpha-Hydroxyethyl)thiamine diphosphate:lipoamide, EC 1.2.4.1
   Lipoamide + 2-Hydroxyethyl-ThPP <=> TPP + S-Acetyldihydrolipoamide  (cytosol)
   Genes: 1318634_._3_._peg_._1332 and 1318634_._3_._peg_._1333

16. acetyl-CoA:enzyme N6-(dihydrolipoyl)lysine S-acetyltransferase, EC 2.3.1.12
   Acetyl-CoA + Dihydrolipoamide <=> CoA + S-Acetyldihydrolipoamide  (cytosol)
   Genes: 1318634_._3_._peg_._1334

17. D-glyceraldehyde-3-phosphate aldose-ketose-isomerase, EC 5.3.1.1
   Glyceraldehyde3-phosphate <=> Glycerone-phosphate  (cytosol)
   Genes: 1318634_._3_._peg_._272 or 1318634_._3_._peg_._975

18. D-Glucose-1-phosphate:D-glucose-1-phosphate 6-phosphotransferase, EC 2.7.1.41
   2 H+ + 2 Glucose-1-phosphate <=> D-Glucose + alpha-D-glucose-1,6-biphosphate  (cytosol)
   Genes: 1318634_._3_._peg_._2716 or 1318634_._3_._peg_._55

19. D-glucose 1-epimerase, EC 5.1.3.3
   D-Glucose <=> beta-D-Glucose  (cytosol)
   Genes: 1318634_._3_._peg_._1841 or 1318634_._3_._peg_._638

20. Arbutin 6-phosphate glucohydrolase, EC 3.2.1.86
   H2O + Arbutin-6P => Quinol + beta-D-Glucose 6-phosphate  (cytosol)
   Genes: (1318634_._3_._peg_._1124 or 1318634_._3_._peg_._166 or 1318634_._3_._peg_._2204 or 1318634_._3_._peg_._451 or 1318634_._3_._peg_._87) or (1318634_._3_._peg_._1124 or 1318634_._3_._peg_._166 or 1318634_._3_._peg_._2204 or 1318634_._3_._peg_._451 or 1318634_._3_._peg_._87)

21. 2-Phospho-D-glycerate 2,3-phosphomutase, EC 5.4.2.1, 5.4.2.11, 5.4.2.12
   2-Phospho-D-glycerate <=> 3-Phosphoglycerate  (cytosol)
   Genes: 1318634_._3_._peg_._2162 or 1318634_._3_._peg_._2364

22. Ethanol:NAD+ oxidoreductase, EC 1.1.1.1, 1.1.1.71
   NAD + Ethanol <=> NADH + H+ + Acetaldehyde  (cytosol)
   Genes: (1318634_._3_._peg_._2697 or 1318634_._3_._peg_._746) or (1318634_._3_._peg_._2697 or 1318634_._3_._peg_._746)

23. alpha-D-Glucose 1-phosphate 1,6-phosphomutase, EC 5.4.2.2, 5.4.2.5
   Glucose-1-phosphate <=> D-glucose-6-phosphate  (cytosol)
   Genes: 1318634_._3_._peg_._987